Pathway: Purine metabolism - Bifidobacterium breve UCC2003
KEGG pathway bbru00230
Organism: Bifidobacterium breve UCC2003 (Prokaryotes > Bacteria > Actinomycetota > Bifidobacterium)
The steps and any description are KEGG's general ones. This genome's genes are matched to them by orthology.
Class: Metabolism > Nucleotide metabolism

## De novo purine biosynthesis, PRPP + glutamine => IMP (module M00048, complete in this genome)
Step 1: 5-Phospho-alpha-D-ribose 1-diphosphate + L-Glutamine => 5-Phosphoribosylamine. 5-Phosphoribosylamine + Diphosphate + L-Glutamate <=> L-Glutamine + 5-Phospho-alpha-D-ribose 1-diphosphate + H2O (R01072, EC 2.4.2.14). Catalysed by amidophosphoribosyltransferase: purF (Bbr_0584).
Step 2: 5-Phosphoribosylamine => 5'-Phosphoribosylglycinamide. ATP + 5-Phosphoribosylamine + Glycine <=> ADP + Orthophosphate + 5'-Phosphoribosylglycinamide (R04144, EC 6.3.4.13). Catalysed by phosphoribosylamine---glycine ligase: purD (Bbr_0582).
Step 3: 5'-Phosphoribosylglycinamide => 5'-Phosphoribosyl-N-formylglycinamide. Formate + ATP + 5'-Phosphoribosylglycinamide <=> ADP + Orthophosphate + 5'-Phosphoribosyl-N-formylglycinamide (R06974, EC 6.3.1.21). Catalysed by phosphoribosylglycinamide formyltransferase 2: purT (Bbr_0599).
Step 4: 5'-Phosphoribosyl-N-formylglycinamide => 2-(Formamido)-N1-(5'-phosphoribosyl)acetamidine. ATP + 5'-Phosphoribosyl-N-formylglycinamide + L-Glutamine + H2O <=> ADP + Orthophosphate + 2-(Formamido)-N1-(5'-phosphoribosyl)acetamidine + L-Glutamate (R04463, EC 6.3.5.3). Catalysed by phosphoribosylformylglycinamidine synthase: purL (Bbr_0597).
Step 5: 2-(Formamido)-N1-(5'-phosphoribosyl)acetamidine => Aminoimidazole ribotide. ATP + 2-(Formamido)-N1-(5'-phosphoribosyl)acetamidine <=> ADP + Orthophosphate + Aminoimidazole ribotide (R04208, EC 6.3.3.1). Catalysed by phosphoribosylformylglycinamidine cyclo-ligase: purM (Bbr_0583).
Step 6: Aminoimidazole ribotide => 5-Carboxyamino-1-(5-phospho-D-ribosyl)imidazole. ATP + Aminoimidazole ribotide + HCO3- <=> ADP + Orthophosphate + 5-Carboxyamino-1-(5-phospho-D-ribosyl)imidazole (R07404, EC 6.3.4.18). Catalysed by 5-(carboxyamino)imidazole ribonucleotide synthase: purK (Bbr_0568).
Step 7: 5-Carboxyamino-1-(5-phospho-D-ribosyl)imidazole <=> 1-(5-Phospho-D-ribosyl)-5-amino-4-imidazolecarboxylate (R07405, EC 5.4.99.18). Catalysed by 5-(carboxyamino)imidazole ribonucleotide mutase: purE (Bbr_0567).
Step 8: 1-(5-Phospho-D-ribosyl)-5-amino-4-imidazolecarboxylate <=> 1-(5'-Phosphoribosyl)-5-amino-4-(N-succinocarboxamide)-imidazole. ATP + 1-(5-Phospho-D-ribosyl)-5-amino-4-imidazolecarboxylate + L-Aspartate <=> ADP + Orthophosphate + 1-(5'-Phosphoribosyl)-5-amino-4-(N-succinocarboxamide)-imidazole (R04591, EC 6.3.2.6). Catalysed by phosphoribosylaminoimidazole-succinocarboxamide synthase: purC (Bbr_0598).
Step 9: 1-(5'-Phosphoribosyl)-5-amino-4-(N-succinocarboxamide)-imidazole <=> 1-(5'-Phosphoribosyl)-5-amino-4-imidazolecarboxamide. 1-(5'-Phosphoribosyl)-5-amino-4-(N-succinocarboxamide)-imidazole <=> Fumarate + 1-(5'-Phosphoribosyl)-5-amino-4-imidazolecarboxamide (R04559, EC 4.3.2.2). Catalysed by adenylosuccinate lyase: purB (Bbr_1377).
Step 10: 1-(5'-Phosphoribosyl)-5-amino-4-imidazolecarboxamide => 1-(5'-Phosphoribosyl)-5-formamido-4-imidazolecarboxamide. 10-Formyltetrahydrofolate + 1-(5'-Phosphoribosyl)-5-amino-4-imidazolecarboxamide <=> Tetrahydrofolate + 1-(5'-Phosphoribosyl)-5-formamido-4-imidazolecarboxamide (R04560, EC 2.1.2.3). Catalysed by phosphoribosylaminoimidazolecarboxamide formyltransferase / IMP cyclohydrolase: purH (Bbr_1020).
Step 11: 1-(5'-Phosphoribosyl)-5-formamido-4-imidazolecarboxamide <=> IMP. IMP + H2O <=> 1-(5'-Phosphoribosyl)-5-formamido-4-imidazolecarboxamide (R01127, EC 3.5.4.10). Catalysed by phosphoribosylaminoimidazolecarboxamide formyltransferase / IMP cyclohydrolase: purH.

## Guanine ribonucleotide biosynthesis, IMP => GDP,GTP (module M00050, partly present)
Step 1: IMP => Xanthosine 5'-phosphate. IMP + NAD+ + H2O <=> Xanthosine 5'-phosphate + NADH + H+ (R01130, EC 1.1.1.205). Catalysed by IMP dehydrogenase: guaC (Bbr_1109), guaB (Bbr_1472).
Step 2: Xanthosine 5'-phosphate => GMP. ATP + Xanthosine 5'-phosphate + Ammonia <=> AMP + Diphosphate + GMP (R01230, EC 6.3.5.2). Catalysed by GMP synthase (glutamine-hydrolysing): guaA1 (Bbr_0386), guaA2 (Bbr_0775). Alternatively: ATP + Xanthosine 5'-phosphate + L-Glutamine + H2O <=> AMP + Diphosphate + GMP + L-Glutamate (R01231, EC 6.3.5.2). Catalysed by GMP synthase (glutamine-hydrolysing): guaA1, guaA2.
Step 3: GMP <=> GDP. ATP + GMP <=> ADP + GDP (R00332, EC 2.7.4.8). Catalysed by guanylate kinase: gmk (Bbr_0636).
Step 4: GDP <=> GTP. Reaction R00330. No gene is listed for this step.

## Adenine ribonucleotide biosynthesis, IMP => ADP,ATP (module M00049, partly present)
Step 1: IMP => N6-(1,2-Dicarboxyethyl)-AMP. GTP + IMP + L-Aspartate <=> GDP + Orthophosphate + N6-(1,2-Dicarboxyethyl)-AMP (R01135, EC 6.3.4.4). Catalysed by adenylosuccinate synthase: purA (Bbr_0095).
Step 2: N6-(1,2-Dicarboxyethyl)-AMP => AMP. N6-(1,2-Dicarboxyethyl)-AMP <=> Fumarate + AMP (R01083, EC 4.3.2.2). Catalysed by adenylosuccinate lyase: purB.
Step 3: AMP <=> ADP. ATP + AMP <=> 2 ADP (R00127, EC 2.7.4.3). Catalysed by adenylate kinase: adk (Bbr_1620).
Step 4: ADP <=> ATP. Reaction R00331. No gene is listed for this step.

## Further reactions
* Adenosine => Inosine. Adenosine + H2O <=> Inosine + Ammonia (R01560, EC 3.5.4.4). Catalysed by purine-nucleoside/S-methyl-5'-thioadenosine phosphorylase / adenosine deaminase: Bbr_1704.
* Inosine <=> Hypoxanthine. Inosine + Orthophosphate <=> Hypoxanthine + alpha-D-Ribose 1-phosphate (R01863, EC 2.4.2.1). Catalysed by purine-nucleoside/S-methyl-5'-thioadenosine phosphorylase / adenosine deaminase: Bbr_1704.
* Guanosine <=> Guanine. Guanosine + Orthophosphate <=> Guanine + alpha-D-Ribose 1-phosphate (R02147, EC 2.4.2.1). Catalysed by purine-nucleoside/S-methyl-5'-thioadenosine phosphorylase / adenosine deaminase: Bbr_1704.
* D-Ribose 5-phosphate => 5-Phospho-alpha-D-ribose 1-diphosphate. ATP + D-Ribose 5-phosphate <=> AMP + 5-Phospho-alpha-D-ribose 1-diphosphate (R01049, EC 2.7.6.1). Catalysed by ribose-phosphate pyrophosphokinase: prsA (Bbr_0773).
* 1-(5'-Phosphoribosyl)-5-amino-4-imidazolecarboxamide <=> 5-Amino-4-imidazolecarboxyamide. 1-(5'-Phosphoribosyl)-5-amino-4-imidazolecarboxamide + Diphosphate <=> 5-Amino-4-imidazolecarboxyamide + 5-Phospho-alpha-D-ribose 1-diphosphate (R04378, EC 2.4.2.7). Catalysed by adenine phosphoribosyltransferase: apt (Bbr_1016).
* Hypoxanthine => IMP. IMP + Diphosphate <=> Hypoxanthine + 5-Phospho-alpha-D-ribose 1-diphosphate (R01132, EC 2.4.2.8). Catalysed by hypoxanthine phosphoribosyltransferase: hprT (Bbr_1497).
* dAMP <=> dADP. ATP + dAMP <=> ADP + dADP (R01547, EC 2.7.4.3). Catalysed by adenylate kinase: adk.
* AMP <=> Adenine. AMP + Diphosphate <=> Adenine + 5-Phospho-alpha-D-ribose 1-diphosphate (R00190, EC 2.4.2.7). Catalysed by adenine phosphoribosyltransferase: apt.
* Adenosine <=> Adenine. Adenosine + Orthophosphate <=> Adenine + alpha-D-Ribose 1-phosphate (R01561, EC 2.4.2.1). Catalysed by purine-nucleoside/S-methyl-5'-thioadenosine phosphorylase / adenosine deaminase: Bbr_1704.
* Xanthine => Xanthosine 5'-phosphate. Xanthosine 5'-phosphate + Diphosphate <=> Xanthine + 5-Phospho-alpha-D-ribose 1-diphosphate (R02142, EC 2.4.2.22, 2.4.2.8). Catalysed by hypoxanthine phosphoribosyltransferase: hprT; xanthine phosphoribosyltransferase: xpt (Bbr_0883).
* ADP => P1,P4-Bis(5'-adenosyl)tetraphosphate. ADP + ATP <=> Orthophosphate + P1,P4-Bis(5'-adenosyl)tetraphosphate (R00126, EC 2.7.7.53). Catalysed by ATP adenylyltransferase: Bbr_1010.
* ADP => dADP. dADP + Thioredoxin disulfide + H2O <=> Thioredoxin + ADP (R02017, EC 1.17.4.1). Catalysed by ribonucleoside-diphosphate reductase alpha chain: nrdE (Bbr_1899); ribonucleoside-diphosphate reductase beta chain: nrdF (Bbr_1898).
* ATP => 3',5'-Cyclic AMP. ATP <=> 3',5'-Cyclic AMP + Diphosphate (R00089, EC 4.6.1.1). Catalysed by adenylate cyclase: Bbr_0336.
* ATP => dATP. ATP + Formate <=> dATP + CO2 + H2O (R11634, EC 1.1.98.6). Catalysed by ribonucleoside-triphosphate reductase (formate): nrdD (Bbr_1447).
* Guanine => GMP. GMP + Diphosphate <=> Guanine + 5-Phospho-alpha-D-ribose 1-diphosphate (R01229, EC 2.4.2.22, 2.4.2.8). Catalysed by hypoxanthine phosphoribosyltransferase: hprT; xanthine phosphoribosyltransferase: xpt.
* GDP => dGDP. dGDP + Thioredoxin disulfide + H2O <=> GDP + Thioredoxin (R02019, EC 1.17.4.1). Catalysed by ribonucleoside-diphosphate reductase alpha chain: nrdE; ribonucleoside-diphosphate reductase beta chain: nrdF.
* dGTP => dGMP. dGTP + H2O <=> dGMP + Diphosphate (R01855, EC 3.6.1.-). Catalysed by XTP/dITP diphosphohydrolase: Bbr_0403.
* dGMP <=> dGDP. ATP + dGMP <=> ADP + dGDP (R02090, EC 2.7.4.8). Catalysed by guanylate kinase: gmk.
* N6-Succino-2-amino-2'-deoxyadenylate => dZMP. N6-Succino-2-amino-2'-deoxyadenylate <=> dZMP + Fumarate (R12851, EC 4.3.2.2). Catalysed by adenylosuccinate lyase: purB.
* dZMP => dZDP. dZMP + ATP <=> dZDP + ADP (R12852, EC 2.7.4.8). Catalysed by guanylate kinase: gmk.
* dGTP => Deoxyguanosine. dGTP + H2O <=> Deoxyguanosine + Triphosphate (R01856, EC 3.1.5.1). Catalysed by dGTPase: dgt (Bbr_0545).
* GTP => Guanosine 3'-diphosphate 5'-triphosphate. ATP + GTP <=> AMP + Guanosine 3'-diphosphate 5'-triphosphate (R00429, EC 2.7.6.5). Catalysed by GTP diphosphokinase / guanosine-3',5'-bis(diphosphate) 3'-diphosphatase: relA1 (Bbr_1157); GTP pyrophosphokinase: relA2 (Bbr_1190).
* Guanosine 3'-diphosphate 5'-triphosphate <=> Guanosine 3',5'-bis(diphosphate). Guanosine 3'-diphosphate 5'-triphosphate + H2O <=> Guanosine 3',5'-bis(diphosphate) + Orthophosphate (R03409, EC 3.6.1.11, 3.6.1.40). Catalysed by exopolyphosphatase / guanosine-5'-triphosphate,3'-diphosphate pyrophosphatase: Bbr_0728, ppx (Bbr_1455).
* Guanosine 3',5'-bis(diphosphate) <=> GDP. Guanosine 3',5'-bis(diphosphate) + H2O <=> GDP + Diphosphate (R00336, EC 3.1.7.2). Catalysed by GTP diphosphokinase / guanosine-3',5'-bis(diphosphate) 3'-diphosphatase: relA1.
* GTP => 3',5'-Cyclic GMP. GTP <=> 3',5'-Cyclic GMP + Diphosphate (R00434, EC 4.6.1.1). Catalysed by adenylate cyclase: Bbr_0336.
* GTP => dGTP. GTP + Formate <=> dGTP + CO2 + H2O (R11633, EC 1.1.98.6). Catalysed by ribonucleoside-triphosphate reductase (formate): nrdD.
* ITP => IMP. ITP + H2O <=> IMP + Diphosphate (R00720, EC 3.6.1.66). Catalysed by XTP/dITP diphosphohydrolase: Bbr_0403.
* ADP-ribose => D-Ribose 5-phosphate. ADP-ribose + H2O <=> AMP + D-Ribose 5-phosphate (R01054, EC 3.6.1.13, 3.6.1.-). Catalysed by ADP-ribose diphosphatase: aspA (Bbr_0758).
* alpha-D-Ribose 1-phosphate <=> D-Ribose 5-phosphate (R01057, EC 5.4.2.2). Catalysed by phosphoglucomutase: pgm (Bbr_1595).
* XTP => Xanthosine 5'-phosphate. XTP + H2O <=> Xanthosine 5'-phosphate + Diphosphate (R02720, EC 3.6.1.66). Catalysed by XTP/dITP diphosphohydrolase: Bbr_0403.
* dITP => 2'-Deoxyinosine 5'-phosphate. dITP + H2O <=> 2'-Deoxyinosine 5'-phosphate + Diphosphate (R03531, EC 3.6.1.66). Catalysed by XTP/dITP diphosphohydrolase: Bbr_0403.
* Adenylyl sulfate => P1,P4-Bis(5'-adenosyl)tetraphosphate. Adenylyl sulfate + ATP <=> Sulfate + P1,P4-Bis(5'-adenosyl)tetraphosphate (R01618, EC 2.7.7.53). Catalysed by ATP adenylyltransferase: Bbr_1010.

## Modules complete in this genome
* De novo purine biosynthesis, PRPP + glutamine => IMP (M00048)
* PRPP biosynthesis, ribose-5P => PRPP (M00005)
